A KEGG organism pathway
Organism: Escherichia coli O6:K15:H31 536 (UPEC) (Prokaryotes > Bacteria > Enterobacteria > Escherichia)
Derived from the reference map by orthology, which does not show that the pathway is active here.

## Reactions
  L-Methionine => S-Adenosyl-L-methionine. Orthophosphate + Diphosphate + S-Adenosyl-L-methionine <=> ATP + L-Methionine + H2O (R00177, EC 2.5.1.6). Catalysed by S-adenosylmethionine synthetase: ECP_2935.
  cis-beta-D-Glucosyl-2-hydroxycinnamate => cis-2-Hydroxycinnamate. cis-beta-D-Glucosyl-2-hydroxycinnamate + H2O <=> cis-2-Hydroxycinnamate + D-Glucose (R04998, EC 3.2.1.21). Catalysed by beta-glucosidase: ECP_2171.
  3-Dehydroshikimate => 3,5-Dehydroshikimate. 3-Dehydroshikimate + NADP+ <=> 3,5-Dehydroshikimate + NADPH + H+ (R12885, EC 1.1.1.25). Catalysed by shikimate dehydrogenase: ECP_3369.

Name of this pathway: Biosynthesis of various plant secondary metabolites - Escherichia coli O6:K15:H31 536 (UPEC)
KEGG pathway ecp00999
Class: Metabolism > Biosynthesis of other secondary metabolites
